Pathway: Histidine metabolism - Streptococcus pyogenes MGAS2096 (serotype M12)
KEGG pathway spj00340
Organism: Streptococcus pyogenes MGAS2096 (serotype M12) (Prokaryotes > Bacteria > Bacilli > Streptococcus)
The steps and any description are KEGG's general ones. This genome's genes are matched to them by orthology.
Class: Metabolism > Amino acid metabolism

Histidine degradation, histidine => N-formiminoglutamate => glutamate (module M00045, complete in this genome):
1. L-Histidine => Urocanate. L-Histidine <=> Urocanate + Ammonia (R01168, EC 4.3.1.3). Catalysed by histidine ammonia-lyase: hutH (MGAS2096_Spy1810).
2. Urocanate => 4-Imidazolone-5-propanoate. 4-Imidazolone-5-propanoate <=> Urocanate + H2O (R02914, EC 4.2.1.49). Catalysed by urocanate hydratase: hutU (MGAS2096_Spy1804).
3. 4-Imidazolone-5-propanoate => N-Formimino-L-glutamate. 4-Imidazolone-5-propanoate + H2O <=> N-Formimino-L-glutamate (R02288, EC 3.5.2.7). Catalysed by imidazolonepropionase: hutI (MGAS2096_Spy1803).
4. N-Formimino-L-glutamate => N-Formyl-L-glutamate. Reaction R02286. No gene is listed for this step.
5. N-Formyl-L-glutamate => L-Glutamate. Reaction R00525. No gene is listed for this step.
  Alternative to steps 4-5: N-Formimino-L-glutamate => L-Glutamate. N-Formimino-L-glutamate + H2O <=> L-Glutamate + Formamide (R02285, EC 3.5.3.8). Catalysed by formiminoglutamase: hutG (MGAS2096_Spy1811). Alternatively: 5-Formiminotetrahydrofolate + L-Glutamate <=> Tetrahydrofolate + N-Formimino-L-glutamate (R02287, EC 2.1.2.5). Catalysed by glutamate formiminotransferase / 5-formyltetrahydrofolate cyclo-ligase: MGAS2096_Spy1805.

Modules complete in this genome:
  Histidine degradation, histidine => N-formiminoglutamate => glutamate (M00045)
